blankName (saracardoso/Metabolic_Models): Protein assembly
Organism: Homo sapiens
24 reactions and 13 genes.

- 1827 ATP + 13 glycyl-tRNA(gly) + 1828 H2O + 63 L-alanyl-tRNA(ala) + 27 L-arginyl-tRNA(arg) + 17 L-asparaginyl-tRNA(asn) + 36 L-aspartyl-tRNA(asp) + 35 L-cysteinyl-tRNA(cys) + 20 L-glutaminyl-tRNA(gln) + 62 L-glutamyl-tRNA(glu) + 16 L-histidyl-tRNA(his) + 9 L-isoleucyl-tRNA(ile) + 64 L-leucyl-tRNA(leu) + 60 L-lysyl-tRNA(lys) + 7 L-methionyl-tRNA(met) + 35 L-phenylalanyl-tRNA(phe) + 24 L-prolyl-tRNA(pro) + 28 L-seryl-tRNA(ser) + 29 L-threonyl-tRNA(thr) + 2 L-tryptophanyl-tRNA(trp) + 19 L-tyrosyl-tRNA(tyr) + 43 L-valyl-tRNA(val) → 1827 ADP + albumin + 2425 H+ + 1827 Pi + 63 tRNA(ala) + 27 tRNA(arg) + 17 tRNA(asn) + 36 tRNA(asp) + 35 tRNA(cys) + 20 tRNA(gln) + 62 tRNA(glu) + 13 tRNA(gly) + 16 tRNA(his) + 9 tRNA(ile) + 64 tRNA(leu) + 60 tRNA(lys) + 7 tRNA(met) + 35 tRNA(phe) + 24 tRNA(pro) + 28 tRNA(ser) + 29 tRNA(thr) + 2 tRNA(trp) + 19 tRNA(tyr) + 43 tRNA(val) in the cytosol. MAR05151, encoded by ALB. Closed in the default model.
- 1269 ATP + 16 glycyl-tRNA(gly) + 1270 H2O + 34 L-alanyl-tRNA(ala) + 16 L-arginyl-tRNA(arg) + 19 L-asparaginyl-tRNA(asn) + 25 L-aspartyl-tRNA(asp) + 3 L-cysteinyl-tRNA(cys) + 17 L-glutaminyl-tRNA(gln) + 29 L-glutamyl-tRNA(glu) + 9 L-histidyl-tRNA(his) + 20 L-isoleucyl-tRNA(ile) + 59 L-leucyl-tRNA(leu) + 26 L-lysyl-tRNA(lys) + 14 L-methionyl-tRNA(met) + 25 L-phenylalanyl-tRNA(phe) + 16 L-prolyl-tRNA(pro) + 30 L-seryl-tRNA(ser) + 29 L-threonyl-tRNA(thr) + 3 L-tryptophanyl-tRNA(trp) + 9 L-tyrosyl-tRNA(tyr) + 24 L-valyl-tRNA(val) → 1269 ADP + antichymotrypsin + 1680 H+ + 1269 Pi + 34 tRNA(ala) + 16 tRNA(arg) + 19 tRNA(asn) + 25 tRNA(asp) + 3 tRNA(cys) + 17 tRNA(gln) + 29 tRNA(glu) + 16 tRNA(gly) + 9 tRNA(his) + 20 tRNA(ile) + 59 tRNA(leu) + 26 tRNA(lys) + 14 tRNA(met) + 25 tRNA(phe) + 16 tRNA(pro) + 30 tRNA(ser) + 29 tRNA(thr) + 3 tRNA(trp) + 9 tRNA(tyr) + 24 tRNA(val) in the cytosol. MAR05152, encoded by SERPINA3. Closed in the default model.
- 1254 ATP + 24 glycyl-tRNA(gly) + 1255 H2O + 26 L-alanyl-tRNA(ala) + 7 L-arginyl-tRNA(arg) + 19 L-asparaginyl-tRNA(asn) + 24 L-aspartyl-tRNA(asp) + 3 L-cysteinyl-tRNA(cys) + 18 L-glutaminyl-tRNA(gln) + 32 L-glutamyl-tRNA(glu) + 13 L-histidyl-tRNA(his) + 20 L-isoleucyl-tRNA(ile) + 51 L-leucyl-tRNA(leu) + 34 L-lysyl-tRNA(lys) + 10 L-methionyl-tRNA(met) + 27 L-phenylalanyl-tRNA(phe) + 19 L-prolyl-tRNA(pro) + 25 L-seryl-tRNA(ser) + 30 L-threonyl-tRNA(thr) + 3 L-tryptophanyl-tRNA(trp) + 6 L-tyrosyl-tRNA(tyr) + 27 L-valyl-tRNA(val) → 1254 ADP + antitrypsin + 1657 H+ + 1254 Pi + 26 tRNA(ala) + 7 tRNA(arg) + 19 tRNA(asn) + 24 tRNA(asp) + 3 tRNA(cys) + 18 tRNA(gln) + 32 tRNA(glu) + 24 tRNA(gly) + 13 tRNA(his) + 20 tRNA(ile) + 51 tRNA(leu) + 34 tRNA(lys) + 10 tRNA(met) + 27 tRNA(phe) + 19 tRNA(pro) + 25 tRNA(ser) + 30 tRNA(thr) + 3 tRNA(trp) + 6 tRNA(tyr) + 27 tRNA(val) in the cytosol. MAR05153, encoded by SERPINA1.
- 13683 ATP + 207 glycyl-tRNA(gly) + 13684 H2O + 275 L-alanyl-tRNA(ala) + 150 L-arginyl-tRNA(arg) + 247 L-asparaginyl-tRNA(asn) + 233 L-aspartyl-tRNA(asp) + 25 L-cysteinyl-tRNA(cys) + 230 L-glutaminyl-tRNA(gln) + 298 L-glutamyl-tRNA(glu) + 115 L-histidyl-tRNA(his) + 285 L-isoleucyl-tRNA(ile) + 533 L-leucyl-tRNA(leu) + 357 L-lysyl-tRNA(lys) + 79 L-methionyl-tRNA(met) + 224 L-phenylalanyl-tRNA(phe) + 171 L-prolyl-tRNA(pro) + 392 L-seryl-tRNA(ser) + 300 L-threonyl-tRNA(thr) + 37 L-tryptophanyl-tRNA(trp) + 151 L-tyrosyl-tRNA(tyr) + 252 L-valyl-tRNA(val) → 13683 ADP + apoB100 + 18220 H+ + 13683 Pi + 275 tRNA(ala) + 150 tRNA(arg) + 247 tRNA(asn) + 233 tRNA(asp) + 25 tRNA(cys) + 230 tRNA(gln) + 298 tRNA(glu) + 207 tRNA(gly) + 115 tRNA(his) + 285 tRNA(ile) + 533 tRNA(leu) + 357 tRNA(lys) + 79 tRNA(met) + 224 tRNA(phe) + 171 tRNA(pro) + 392 tRNA(ser) + 300 tRNA(thr) + 37 tRNA(trp) + 151 tRNA(tyr) + 252 tRNA(val) in the cytosol. MAR05154, encoded by APOB. Closed in the default model.
- 372 ATP + 6 glycyl-tRNA(gly) + 373 H2O + 11 L-alanyl-tRNA(ala) + 9 L-arginyl-tRNA(arg) + L-asparaginyl-tRNA(asn) + 8 L-aspartyl-tRNA(asp) + 2 L-cysteinyl-tRNA(cys) + 7 L-glutaminyl-tRNA(gln) + 5 L-glutamyl-tRNA(glu) + L-histidyl-tRNA(his) + 4 L-isoleucyl-tRNA(ile) + 20 L-leucyl-tRNA(leu) + 4 L-lysyl-tRNA(lys) + 5 L-methionyl-tRNA(met) + 3 L-phenylalanyl-tRNA(phe) + 9 L-prolyl-tRNA(pro) + 8 L-seryl-tRNA(ser) + 6 L-threonyl-tRNA(thr) + 4 L-tyrosyl-tRNA(tyr) + 11 L-valyl-tRNA(val) → 372 ADP + apo-[ACP] + 496 H+ + 372 Pi + 11 tRNA(ala) + 9 tRNA(arg) + tRNA(asn) + 8 tRNA(asp) + 2 tRNA(cys) + 7 tRNA(gln) + 5 tRNA(glu) + 6 tRNA(gly) + tRNA(his) + 4 tRNA(ile) + 20 tRNA(leu) + 4 tRNA(lys) + 5 tRNA(met) + 3 tRNA(phe) + 9 tRNA(pro) + 8 tRNA(ser) + 6 tRNA(thr) + 4 tRNA(tyr) + 11 tRNA(val) in the cytosol. MAR05155, no gene assigned. Closed in the default model.
- 261 ATP + 3 glycyl-tRNA(gly) + 262 H2O + 3 L-alanyl-tRNA(ala) + L-arginyl-tRNA(arg) + L-asparaginyl-tRNA(asn) + 13 L-aspartyl-tRNA(asp) + L-cysteinyl-tRNA(cys) + 3 L-glutaminyl-tRNA(gln) + 9 L-glutamyl-tRNA(glu) + L-histidyl-tRNA(his) + 8 L-isoleucyl-tRNA(ile) + 10 L-leucyl-tRNA(leu) + 7 L-lysyl-tRNA(lys) + 5 L-methionyl-tRNA(met) + 3 L-phenylalanyl-tRNA(phe) + 5 L-prolyl-tRNA(pro) + 3 L-seryl-tRNA(ser) + L-threonyl-tRNA(thr) + 4 L-tyrosyl-tRNA(tyr) + 6 L-valyl-tRNA(val) → 261 ADP + 334 H+ + mitoApo-[ACP] + 261 Pi + 3 tRNA(ala) + tRNA(arg) + tRNA(asn) + 13 tRNA(asp) + tRNA(cys) + 3 tRNA(gln) + 9 tRNA(glu) + 3 tRNA(gly) + tRNA(his) + 8 tRNA(ile) + 10 tRNA(leu) + 7 tRNA(lys) + 5 tRNA(met) + 3 tRNA(phe) + 5 tRNA(pro) + 3 tRNA(ser) + tRNA(thr) + 4 tRNA(tyr) + 6 tRNA(val) in the cytosol. MAR05156, no gene assigned. Closed in the default model.
- 249 ATP + 3 glycyl-tRNA(gly) + 250 H2O + 5 L-alanyl-tRNA(ala) + 4 L-arginyl-tRNA(arg) + L-asparaginyl-tRNA(asn) + 4 L-aspartyl-tRNA(asp) + 3 L-glutaminyl-tRNA(gln) + 8 L-glutamyl-tRNA(glu) + 4 L-isoleucyl-tRNA(ile) + 12 L-leucyl-tRNA(leu) + 9 L-lysyl-tRNA(lys) + 2 L-methionyl-tRNA(met) + 4 L-phenylalanyl-tRNA(phe) + 4 L-prolyl-tRNA(pro) + 9 L-seryl-tRNA(ser) + 3 L-threonyl-tRNA(thr) + L-tryptophanyl-tRNA(trp) + 7 L-valyl-tRNA(val) → 249 ADP + apoC1 + 333 H+ + 249 Pi + 5 tRNA(ala) + 4 tRNA(arg) + tRNA(asn) + 4 tRNA(asp) + 3 tRNA(gln) + 8 tRNA(glu) + 3 tRNA(gly) + 4 tRNA(ile) + 12 tRNA(leu) + 9 tRNA(lys) + 2 tRNA(met) + 4 tRNA(phe) + 4 tRNA(pro) + 9 tRNA(ser) + 3 tRNA(thr) + tRNA(trp) + 7 tRNA(val) in the cytosol. MAR05157, encoded by APOC1.
- 303 ATP + 5 glycyl-tRNA(gly) + 304 H2O + 7 L-alanyl-tRNA(ala) + 2 L-arginyl-tRNA(arg) + L-asparaginyl-tRNA(asn) + 4 L-aspartyl-tRNA(asp) + 8 L-glutaminyl-tRNA(gln) + 8 L-glutamyl-tRNA(glu) + L-isoleucyl-tRNA(ile) + 15 L-leucyl-tRNA(leu) + 6 L-lysyl-tRNA(lys) + 3 L-methionyl-tRNA(met) + 4 L-phenylalanyl-tRNA(phe) + 5 L-prolyl-tRNA(pro) + 9 L-seryl-tRNA(ser) + 10 L-threonyl-tRNA(thr) + L-tryptophanyl-tRNA(trp) + 5 L-tyrosyl-tRNA(tyr) + 7 L-valyl-tRNA(val) → 303 ADP + apoC2 + 400 H+ + 303 Pi + 7 tRNA(ala) + 2 tRNA(arg) + tRNA(asn) + 4 tRNA(asp) + 8 tRNA(gln) + 8 tRNA(glu) + 5 tRNA(gly) + tRNA(ile) + 15 tRNA(leu) + 6 tRNA(lys) + 3 tRNA(met) + 4 tRNA(phe) + 5 tRNA(pro) + 9 tRNA(ser) + 10 tRNA(thr) + tRNA(trp) + 5 tRNA(tyr) + 7 tRNA(val) in the cytosol. MAR05158, encoded by APOC2. Closed in the default model.
- 297 ATP + 3 glycyl-tRNA(gly) + 298 H2O + 15 L-alanyl-tRNA(ala) + 4 L-arginyl-tRNA(arg) + 7 L-aspartyl-tRNA(asp) + 6 L-glutaminyl-tRNA(gln) + 5 L-glutamyl-tRNA(glu) + L-histidyl-tRNA(his) + 11 L-leucyl-tRNA(leu) + 6 L-lysyl-tRNA(lys) + 3 L-methionyl-tRNA(met) + 4 L-phenylalanyl-tRNA(phe) + 3 L-prolyl-tRNA(pro) + 12 L-seryl-tRNA(ser) + 5 L-threonyl-tRNA(thr) + 3 L-tryptophanyl-tRNA(trp) + 2 L-tyrosyl-tRNA(tyr) + 9 L-valyl-tRNA(val) → 297 ADP + apoC3 + 394 H+ + 297 Pi + 15 tRNA(ala) + 4 tRNA(arg) + 7 tRNA(asp) + 6 tRNA(gln) + 5 tRNA(glu) + 3 tRNA(gly) + tRNA(his) + 11 tRNA(leu) + 6 tRNA(lys) + 3 tRNA(met) + 4 tRNA(phe) + 3 tRNA(pro) + 12 tRNA(ser) + 5 tRNA(thr) + 3 tRNA(trp) + 2 tRNA(tyr) + 9 tRNA(val) in the cytosol. MAR05159, encoded by APOC3. Closed in the default model.
- 8022 ATP + 262 glycyl-tRNA(gly) + 8023 H2O + 134 L-alanyl-tRNA(ala) + 134 L-arginyl-tRNA(arg) + 138 L-asparaginyl-tRNA(asn) + 176 L-aspartyl-tRNA(asp) + 48 L-cysteinyl-tRNA(cys) + 110 L-glutaminyl-tRNA(gln) + 186 L-glutamyl-tRNA(glu) + 62 L-histidyl-tRNA(his) + 104 L-isoleucyl-tRNA(ile) + 166 L-leucyl-tRNA(leu) + 154 L-lysyl-tRNA(lys) + 48 L-methionyl-tRNA(met) + 98 L-phenylalanyl-tRNA(phe) + 114 L-prolyl-tRNA(pro) + 278 L-seryl-tRNA(ser) + 182 L-threonyl-tRNA(thr) + 60 L-tryptophanyl-tRNA(trp) + 98 L-tyrosyl-tRNA(tyr) + 122 L-valyl-tRNA(val) → 8022 ADP + fibrinogen + 10622 H+ + 8022 Pi + 134 tRNA(ala) + 134 tRNA(arg) + 138 tRNA(asn) + 176 tRNA(asp) + 48 tRNA(cys) + 110 tRNA(gln) + 186 tRNA(glu) + 262 tRNA(gly) + 62 tRNA(his) + 104 tRNA(ile) + 166 tRNA(leu) + 154 tRNA(lys) + 48 tRNA(met) + 98 tRNA(phe) + 114 tRNA(pro) + 278 tRNA(ser) + 182 tRNA(thr) + 60 tRNA(trp) + 98 tRNA(tyr) + 122 tRNA(val) in the cytosol. MAR05160, encoded by FGA. Closed in the default model.
- 1218 ATP + 31 glycyl-tRNA(gly) + 1219 H2O + 30 L-alanyl-tRNA(ala) + 9 L-arginyl-tRNA(arg) + 21 L-asparaginyl-tRNA(asn) + 25 L-aspartyl-tRNA(asp) + 12 L-cysteinyl-tRNA(cys) + 17 L-glutaminyl-tRNA(gln) + 25 L-glutamyl-tRNA(glu) + 13 L-histidyl-tRNA(his) + 18 L-isoleucyl-tRNA(ile) + 31 L-leucyl-tRNA(leu) + 35 L-lysyl-tRNA(lys) + 5 L-methionyl-tRNA(met) + 8 L-phenylalanyl-tRNA(phe) + 21 L-prolyl-tRNA(pro) + 18 L-seryl-tRNA(ser) + 22 L-threonyl-tRNA(thr) + 8 L-tryptophanyl-tRNA(trp) + 21 L-tyrosyl-tRNA(tyr) + 36 L-valyl-tRNA(val) → 1218 ADP + 1618 H+ + haptoglobin + 1218 Pi + 30 tRNA(ala) + 9 tRNA(arg) + 21 tRNA(asn) + 25 tRNA(asp) + 12 tRNA(cys) + 17 tRNA(gln) + 25 tRNA(glu) + 31 tRNA(gly) + 13 tRNA(his) + 18 tRNA(ile) + 31 tRNA(leu) + 35 tRNA(lys) + 5 tRNA(met) + 8 tRNA(phe) + 21 tRNA(pro) + 18 tRNA(ser) + 22 tRNA(thr) + 8 tRNA(trp) + 21 tRNA(tyr) + 36 tRNA(val) in the cytosol. MAR05161, no gene assigned. Closed in the default model.
- 2430 ATP + 62 glycyl-tRNA(gly) + 2431 H2O + 37 L-alanyl-tRNA(ala) + 42 L-arginyl-tRNA(arg) + 40 L-asparaginyl-tRNA(asn) + 36 L-aspartyl-tRNA(asp) + 48 L-cysteinyl-tRNA(cys) + 31 L-glutaminyl-tRNA(gln) + 56 L-glutamyl-tRNA(glu) + 24 L-histidyl-tRNA(his) + 22 L-isoleucyl-tRNA(ile) + 48 L-leucyl-tRNA(leu) + 49 L-lysyl-tRNA(lys) + 11 L-methionyl-tRNA(met) + 21 L-phenylalanyl-tRNA(phe) + 69 L-prolyl-tRNA(pro) + 56 L-seryl-tRNA(ser) + 61 L-threonyl-tRNA(thr) + 19 L-tryptophanyl-tRNA(trp) + 30 L-tyrosyl-tRNA(tyr) + 48 L-valyl-tRNA(val) → 2430 ADP + 3239 H+ + 2430 Pi + plasminogen + 37 tRNA(ala) + 42 tRNA(arg) + 40 tRNA(asn) + 36 tRNA(asp) + 48 tRNA(cys) + 31 tRNA(gln) + 56 tRNA(glu) + 62 tRNA(gly) + 24 tRNA(his) + 22 tRNA(ile) + 48 tRNA(leu) + 49 tRNA(lys) + 11 tRNA(met) + 21 tRNA(phe) + 69 tRNA(pro) + 56 tRNA(ser) + 61 tRNA(thr) + 19 tRNA(trp) + 30 tRNA(tyr) + 48 tRNA(val) in the cytosol. MAR05162, encoded by PLG. Closed in the default model.
- 1866 ATP + 49 glycyl-tRNA(gly) + 1867 H2O + 42 L-alanyl-tRNA(ala) + 44 L-arginyl-tRNA(arg) + 25 L-asparaginyl-tRNA(asn) + 35 L-aspartyl-tRNA(asp) + 26 L-cysteinyl-tRNA(cys) + 26 L-glutaminyl-tRNA(gln) + 51 L-glutamyl-tRNA(glu) + 13 L-histidyl-tRNA(his) + 22 L-isoleucyl-tRNA(ile) + 51 L-leucyl-tRNA(leu) + 29 L-lysyl-tRNA(lys) + 9 L-methionyl-tRNA(met) + 21 L-phenylalanyl-tRNA(phe) + 33 L-prolyl-tRNA(pro) + 38 L-seryl-tRNA(ser) + 36 L-threonyl-tRNA(thr) + 14 L-tryptophanyl-tRNA(trp) + 21 L-tyrosyl-tRNA(tyr) + 37 L-valyl-tRNA(val) → 1866 ADP + 2475 H+ + 1866 Pi + prothrombin + 42 tRNA(ala) + 44 tRNA(arg) + 25 tRNA(asn) + 35 tRNA(asp) + 26 tRNA(cys) + 26 tRNA(gln) + 51 tRNA(glu) + 49 tRNA(gly) + 13 tRNA(his) + 22 tRNA(ile) + 51 tRNA(leu) + 29 tRNA(lys) + 9 tRNA(met) + 21 tRNA(phe) + 33 tRNA(pro) + 38 tRNA(ser) + 36 tRNA(thr) + 14 tRNA(trp) + 21 tRNA(tyr) + 37 tRNA(val) in the cytosol. MAR05163, encoded by F2. Closed in the default model.
- 2094 ATP + 52 glycyl-tRNA(gly) + 2095 H2O + 61 L-alanyl-tRNA(ala) + 27 L-arginyl-tRNA(arg) + 34 L-asparaginyl-tRNA(asn) + 45 L-aspartyl-tRNA(asp) + 40 L-cysteinyl-tRNA(cys) + 17 L-glutaminyl-tRNA(gln) + 42 L-glutamyl-tRNA(glu) + 19 L-histidyl-tRNA(his) + 15 L-isoleucyl-tRNA(ile) + 65 L-leucyl-tRNA(leu) + 58 L-lysyl-tRNA(lys) + 10 L-methionyl-tRNA(met) + 28 L-phenylalanyl-tRNA(phe) + 32 L-prolyl-tRNA(pro) + 41 L-seryl-tRNA(ser) + 30 L-threonyl-tRNA(thr) + 8 L-tryptophanyl-tRNA(trp) + 26 L-tyrosyl-tRNA(tyr) + 48 L-valyl-tRNA(val) → MAM00186c + 2094 ADP + 2790 H+ + 2094 Pi + 61 tRNA(ala) + 27 tRNA(arg) + 34 tRNA(asn) + 45 tRNA(asp) + 40 tRNA(cys) + 17 tRNA(gln) + 42 tRNA(glu) + 52 tRNA(gly) + 19 tRNA(his) + 15 tRNA(ile) + 65 tRNA(leu) + 58 tRNA(lys) + 10 tRNA(met) + 28 tRNA(phe) + 32 tRNA(pro) + 41 tRNA(ser) + 30 tRNA(thr) + 8 tRNA(trp) + 26 tRNA(tyr) + 48 tRNA(val) in the cytosol. MAR05164, encoded by TFRC.
- 951 ATP + 18 glycyl-tRNA(gly) + 952 H2O + 39 L-alanyl-tRNA(ala) + 34 L-arginyl-tRNA(arg) + L-asparaginyl-tRNA(asn) + 11 L-aspartyl-tRNA(asp) + 2 L-cysteinyl-tRNA(cys) + 32 L-glutaminyl-tRNA(gln) + 40 L-glutamyl-tRNA(glu) + 2 L-histidyl-tRNA(his) + 2 L-isoleucyl-tRNA(ile) + 41 L-leucyl-tRNA(leu) + 13 L-lysyl-tRNA(lys) + 8 L-methionyl-tRNA(met) + 4 L-phenylalanyl-tRNA(phe) + 8 L-prolyl-tRNA(pro) + 14 L-seryl-tRNA(ser) + 12 L-threonyl-tRNA(thr) + 8 L-tryptophanyl-tRNA(trp) + 4 L-tyrosyl-tRNA(tyr) + 24 L-valyl-tRNA(val) → 951 ADP + apoE + 1264 H+ + 951 Pi + 39 tRNA(ala) + 34 tRNA(arg) + tRNA(asn) + 11 tRNA(asp) + 2 tRNA(cys) + 32 tRNA(gln) + 40 tRNA(glu) + 18 tRNA(gly) + 2 tRNA(his) + 2 tRNA(ile) + 41 tRNA(leu) + 13 tRNA(lys) + 8 tRNA(met) + 4 tRNA(phe) + 8 tRNA(pro) + 14 tRNA(ser) + 12 tRNA(thr) + 8 tRNA(trp) + 4 tRNA(tyr) + 24 tRNA(val) in the cytosol. MAR05165, encoded by APOE.
- 801 ATP + 11 glycyl-tRNA(gly) + 802 H2O + 23 L-alanyl-tRNA(ala) + 17 L-arginyl-tRNA(arg) + 5 L-asparaginyl-tRNA(asn) + 16 L-aspartyl-tRNA(asp) + 19 L-glutaminyl-tRNA(gln) + 30 L-glutamyl-tRNA(glu) + 6 L-histidyl-tRNA(his) + 41 L-leucyl-tRNA(leu) + 22 L-lysyl-tRNA(lys) + 4 L-methionyl-tRNA(met) + 8 L-phenylalanyl-tRNA(phe) + 10 L-prolyl-tRNA(pro) + 16 L-seryl-tRNA(ser) + 12 L-threonyl-tRNA(thr) + 5 L-tryptophanyl-tRNA(trp) + 7 L-tyrosyl-tRNA(tyr) + 15 L-valyl-tRNA(val) → 801 ADP + apoA1 + 1061 H+ + 801 Pi + 23 tRNA(ala) + 17 tRNA(arg) + 5 tRNA(asn) + 16 tRNA(asp) + 19 tRNA(gln) + 30 tRNA(glu) + 11 tRNA(gly) + 6 tRNA(his) + 41 tRNA(leu) + 22 tRNA(lys) + 4 tRNA(met) + 8 tRNA(phe) + 10 tRNA(pro) + 16 tRNA(ser) + 12 tRNA(thr) + 5 tRNA(trp) + 7 tRNA(tyr) + 15 tRNA(val) in the cytosol. MAR05166 (EC 3.4.24.19), encoded by BMP1. Closed in the default model.
- 315 ATP + 5 glycyl-tRNA(gly) + 316 H2O + 8 L-alanyl-tRNA(ala) + 3 L-asparaginyl-tRNA(asn) + 7 L-aspartyl-tRNA(asp) + 5 L-cysteinyl-tRNA(cys) + 5 L-glutaminyl-tRNA(gln) + 10 L-glutamyl-tRNA(glu) + L-histidyl-tRNA(his) + 4 L-isoleucyl-tRNA(ile) + 6 L-leucyl-tRNA(leu) + 12 L-lysyl-tRNA(lys) + 3 L-methionyl-tRNA(met) + 9 L-phenylalanyl-tRNA(phe) + 3 L-prolyl-tRNA(pro) + 7 L-seryl-tRNA(ser) + 4 L-threonyl-tRNA(thr) + L-tryptophanyl-tRNA(trp) + L-tyrosyl-tRNA(tyr) + 11 L-valyl-tRNA(val) → 315 ADP + 415 H+ + 315 Pi + thioredoxin + 8 tRNA(ala) + 3 tRNA(asn) + 7 tRNA(asp) + 5 tRNA(cys) + 5 tRNA(gln) + 10 tRNA(glu) + 5 tRNA(gly) + tRNA(his) + 4 tRNA(ile) + 6 tRNA(leu) + 12 tRNA(lys) + 3 tRNA(met) + 9 tRNA(phe) + 3 tRNA(pro) + 7 tRNA(ser) + 4 tRNA(thr) + tRNA(trp) + tRNA(tyr) + 11 tRNA(val) in the cytosol. MAR05167, no gene assigned. PMID 14702039, 15164053, 16097034, 1874447, 1998498, 2176490, 2785919, 3170595. Closed in the default model.
- 498 ATP + 10 glycyl-tRNA(gly) + 499 H2O + 11 L-alanyl-tRNA(ala) + 9 L-arginyl-tRNA(arg) + 4 L-asparaginyl-tRNA(asn) + 12 L-aspartyl-tRNA(asp) + 3 L-cysteinyl-tRNA(cys) + 10 L-glutaminyl-tRNA(gln) + 6 L-glutamyl-tRNA(glu) + 3 L-histidyl-tRNA(his) + 9 L-isoleucyl-tRNA(ile) + 15 L-leucyl-tRNA(leu) + 11 L-lysyl-tRNA(lys) + 4 L-methionyl-tRNA(met) + 6 L-phenylalanyl-tRNA(phe) + 12 L-prolyl-tRNA(pro) + 8 L-seryl-tRNA(ser) + 12 L-threonyl-tRNA(thr) + 2 L-tryptophanyl-tRNA(trp) + 2 L-tyrosyl-tRNA(tyr) + 17 L-valyl-tRNA(val) → 498 ADP + 666 H+ + mitothioredoxin + 498 Pi + 11 tRNA(ala) + 9 tRNA(arg) + 4 tRNA(asn) + 12 tRNA(asp) + 3 tRNA(cys) + 10 tRNA(gln) + 6 tRNA(glu) + 10 tRNA(gly) + 3 tRNA(his) + 9 tRNA(ile) + 15 tRNA(leu) + 11 tRNA(lys) + 4 tRNA(met) + 6 tRNA(phe) + 12 tRNA(pro) + 8 tRNA(ser) + 12 tRNA(thr) + 2 tRNA(trp) + 2 tRNA(tyr) + 17 tRNA(val) in the cytosol. MAR05168, no gene assigned. PMID 10591208, 12032145, 12080052, 15461802, 15489334, 16195549. Closed in the default model.
- 855 ATP + 21 glycyl-tRNA(gly) + 856 H2O + 21 L-alanyl-tRNA(ala) + 20 L-arginyl-tRNA(arg) + 11 L-asparaginyl-tRNA(asn) + 10 L-aspartyl-tRNA(asp) + 5 L-cysteinyl-tRNA(cys) + 17 L-glutaminyl-tRNA(gln) + 22 L-glutamyl-tRNA(glu) + 6 L-histidyl-tRNA(his) + 10 L-isoleucyl-tRNA(ile) + 31 L-leucyl-tRNA(leu) + 19 L-lysyl-tRNA(lys) + 12 L-methionyl-tRNA(met) + 6 L-phenylalanyl-tRNA(phe) + 12 L-prolyl-tRNA(pro) + 20 L-seryl-tRNA(ser) + 12 L-threonyl-tRNA(thr) + 5 L-tryptophanyl-tRNA(trp) + 4 L-tyrosyl-tRNA(tyr) + 21 L-valyl-tRNA(val) → 855 ADP + 1147 H+ + 855 Pi + STAR + 21 tRNA(ala) + 20 tRNA(arg) + 11 tRNA(asn) + 10 tRNA(asp) + 5 tRNA(cys) + 17 tRNA(gln) + 22 tRNA(glu) + 21 tRNA(gly) + 6 tRNA(his) + 10 tRNA(ile) + 31 tRNA(leu) + 19 tRNA(lys) + 12 tRNA(met) + 6 tRNA(phe) + 12 tRNA(pro) + 20 tRNA(ser) + 12 tRNA(thr) + 5 tRNA(trp) + 4 tRNA(tyr) + 21 tRNA(val) in the cytosol. MAR05169, no gene assigned. Closed in the default model.
- 579 ATP + 13 glycyl-tRNA(gly) + 580 H2O + 10 L-alanyl-tRNA(ala) + 4 L-arginyl-tRNA(arg) + 3 L-asparaginyl-tRNA(asn) + 9 L-aspartyl-tRNA(asp) + 8 L-cysteinyl-tRNA(cys) + 4 L-glutaminyl-tRNA(gln) + 11 L-glutamyl-tRNA(glu) + 3 L-histidyl-tRNA(his) + 12 L-isoleucyl-tRNA(ile) + 28 L-leucyl-tRNA(leu) + 11 L-lysyl-tRNA(lys) + 4 L-methionyl-tRNA(met) + 5 L-phenylalanyl-tRNA(phe) + 19 L-prolyl-tRNA(pro) + 20 L-seryl-tRNA(ser) + 10 L-threonyl-tRNA(thr) + 3 L-tryptophanyl-tRNA(trp) + 4 L-tyrosyl-tRNA(tyr) + 12 L-valyl-tRNA(val) → 579 ADP + GM2A + 767 H+ + 579 Pi + 10 tRNA(ala) + 4 tRNA(arg) + 3 tRNA(asn) + 9 tRNA(asp) + 8 tRNA(cys) + 4 tRNA(gln) + 11 tRNA(glu) + 13 tRNA(gly) + 3 tRNA(his) + 12 tRNA(ile) + 28 tRNA(leu) + 11 tRNA(lys) + 4 tRNA(met) + 5 tRNA(phe) + 19 tRNA(pro) + 20 tRNA(ser) + 10 tRNA(thr) + 3 tRNA(trp) + 4 tRNA(tyr) + 12 tRNA(val) in the cytosol. MAR05170, no gene assigned. Closed in the default model.
- 975 ATP + 28 glycyl-tRNA(gly) + 976 H2O + 38 L-alanyl-tRNA(ala) + 23 L-arginyl-tRNA(arg) + 5 L-asparaginyl-tRNA(asn) + 14 L-aspartyl-tRNA(asp) + 6 L-cysteinyl-tRNA(cys) + 7 L-glutaminyl-tRNA(gln) + 15 L-glutamyl-tRNA(glu) + 10 L-histidyl-tRNA(his) + 6 L-isoleucyl-tRNA(ile) + 37 L-leucyl-tRNA(leu) + 14 L-lysyl-tRNA(lys) + 14 L-methionyl-tRNA(met) + 10 L-phenylalanyl-tRNA(phe) + 26 L-prolyl-tRNA(pro) + 25 L-seryl-tRNA(ser) + 10 L-threonyl-tRNA(thr) + 3 L-tryptophanyl-tRNA(trp) + 14 L-tyrosyl-tRNA(tyr) + 20 L-valyl-tRNA(val) → 975 ADP + apocytochrome-C + 1308 H+ + 975 Pi + 38 tRNA(ala) + 23 tRNA(arg) + 5 tRNA(asn) + 14 tRNA(asp) + 6 tRNA(cys) + 7 tRNA(gln) + 15 tRNA(glu) + 28 tRNA(gly) + 10 tRNA(his) + 6 tRNA(ile) + 37 tRNA(leu) + 14 tRNA(lys) + 14 tRNA(met) + 10 tRNA(phe) + 26 tRNA(pro) + 25 tRNA(ser) + 10 tRNA(thr) + 3 tRNA(trp) + 14 tRNA(tyr) + 20 tRNA(val) in the cytosol. MAR05171, no gene assigned. Closed in the default model.
- 1050 ATP + 18 glycyl-tRNA(gly) + 1051 H2O + 22 L-alanyl-tRNA(ala) + 12 L-arginyl-tRNA(arg) + 12 L-asparaginyl-tRNA(asn) + 26 L-aspartyl-tRNA(asp) + 6 L-cysteinyl-tRNA(cys) + 14 L-glutaminyl-tRNA(gln) + 15 L-glutamyl-tRNA(glu) + 9 L-histidyl-tRNA(his) + 12 L-isoleucyl-tRNA(ile) + 39 L-leucyl-tRNA(leu) + 18 L-lysyl-tRNA(lys) + 8 L-methionyl-tRNA(met) + 20 L-phenylalanyl-tRNA(phe) + 15 L-prolyl-tRNA(pro) + 31 L-seryl-tRNA(ser) + 25 L-threonyl-tRNA(thr) + 7 L-tryptophanyl-tRNA(trp) + 13 L-tyrosyl-tRNA(tyr) + 28 L-valyl-tRNA(val) → 1050 ADP + glycogenin + 1389 H+ + 1050 Pi + 22 tRNA(ala) + 12 tRNA(arg) + 12 tRNA(asn) + 26 tRNA(asp) + 6 tRNA(cys) + 14 tRNA(gln) + 15 tRNA(glu) + 18 tRNA(gly) + 9 tRNA(his) + 12 tRNA(ile) + 39 tRNA(leu) + 18 tRNA(lys) + 8 tRNA(met) + 20 tRNA(phe) + 15 tRNA(pro) + 31 tRNA(ser) + 25 tRNA(thr) + 7 tRNA(trp) + 13 tRNA(tyr) + 28 tRNA(val) in the cytosol. MAR05172, no gene assigned. PMID 10395894, 10721716, 15489334, 8602861, 8661012. Closed in the default model.
- 1425 ATP + 32 glycyl-tRNA(gly) + 1426 H2O + 34 L-alanyl-tRNA(ala) + 22 L-arginyl-tRNA(arg) + 20 L-asparaginyl-tRNA(asn) + 22 L-aspartyl-tRNA(asp) + 10 L-cysteinyl-tRNA(cys) + 13 L-glutaminyl-tRNA(gln) + 31 L-glutamyl-tRNA(glu) + 16 L-histidyl-tRNA(his) + 25 L-isoleucyl-tRNA(ile) + 38 L-leucyl-tRNA(leu) + 35 L-lysyl-tRNA(lys) + 7 L-methionyl-tRNA(met) + 21 L-phenylalanyl-tRNA(phe) + 20 L-prolyl-tRNA(pro) + 43 L-seryl-tRNA(ser) + 25 L-threonyl-tRNA(thr) + 9 L-tryptophanyl-tRNA(trp) + 17 L-tyrosyl-tRNA(tyr) + 35 L-valyl-tRNA(val) → 1425 ADP + 1904 H+ + LPL + 1425 Pi + 34 tRNA(ala) + 22 tRNA(arg) + 20 tRNA(asn) + 22 tRNA(asp) + 10 tRNA(cys) + 13 tRNA(gln) + 31 tRNA(glu) + 32 tRNA(gly) + 16 tRNA(his) + 25 tRNA(ile) + 38 tRNA(leu) + 35 tRNA(lys) + 7 tRNA(met) + 21 tRNA(phe) + 20 tRNA(pro) + 43 tRNA(ser) + 25 tRNA(thr) + 9 tRNA(trp) + 17 tRNA(tyr) + 35 tRNA(val) in the cytosol. MAR05174, no gene assigned. Closed in the default model.
- 0.6 alanine + 0.377 arginine + 0.2881 asparagine + 0.359 aspartate + 0.145 cysteine + 0.386 glutamate + 0.322 glutamine + 0.538 glycine + 0.143 histidine + 0.324 isoleucine + 0.564 leucine + 0.57 lysine + 0.138 methionine + 0.219 phenylalanine + 0.313 proline + 0.43 serine + 0.386 threonine + 0.044 tryptophan + 0.182 tyrosine + 0.416 valine → [protein] in the cytosol. PROTEIN_BS, no gene assigned. Closed in the default model.